NAD METABOLISM in an organism or community that the file does not name
Subsystem of reduced_model_S39 (LewisLabUCSD/iCHO3K), a genome-scale metabolic model of an organism or community that the file does not name. It holds 26 reactions and 45 genes.

- h2o + NADH -> (R)-Nadhx(2-) in the mitochondrion. glyceraldehyde-3-phosphate dehydrogenase (NADH Repair), encoded by Gapdh.
- (R)-Nadhx(2-) -> (6s)-6-beta-hydroxy-1,4,5,6-tetrahydronicotinamide-adenine dinucleotide in the mitochondrion. NAD(P)h_x epimerase, encoded by Naxe.
- atp c10h12n5o13p3 + (6s)-6-beta-hydroxy-1,4,5,6-tetrahydronicotinamide-adenine dinucleotide -> H+ + NADH + adp c10h12n5o10p2 + phosphate in the mitochondrion. NAD(P)h_x dehydratase, encoded by Naxd.
- h2o + NADPH -> (R)-Nadphx in the mitochondrion. glyceraldehyde-3-phosphate dehydrogenase (NADPH Repair), encoded by Gapdh.
- (R)-Nadphx -> (S)-Nadphx in the mitochondrion. NAD(P)h_x epimerase, encoded by Naxe.
- atp c10h12n5o13p3 + (S)-Nadphx -> H+ + NADPH + adp c10h12n5o10p2 + phosphate in the mitochondrion. NAD(P)h_x dehydratase, encoded by Naxd.
- NAD+ + atp c10h12n5o13p3 -> H+ + NADP+ + adp c10h12n5o10p2 in the mitochondrion. NAD kinase, mitochondrial (EC 2.7.1.23), encoded by Nadk2.
- NAD+ + dgtp c10h12n5o13p3 <-> H+ + NADP+ + dgdp c10h12n5o10p2 in the cytosol. BiGGRxn81, encoded by Nadk2.
- h2o [mitochondrion] + NAD+ [mitochondrion] <-> H+ [mitochondrion] + adpribose c15h21n5o14p2 [cytosol] + nicotinamide [mitochondrion]. BiGGRxn71, encoded by Sirt4 or Sirt7 or Sirt3 or Sirt1 or Acer3 or Sirt5 or Sirt2 or Naaa.
- h2o + NADP+ <-> NAD+ + phosphate in the mitochondrion. BiGGRxn72, encoded by Ctdspl2 or Inpp5f or LOC100758638 or Ptpdc1 or Pxylp1 or Sgpp2 or Sacm1l or Fig4 or Plpp6 or LOC107977536 or LOC107977589.
- NAD+ + protein-l-arginine -> H+ + protein-omega-n-(adenosine-5'-diphosphate-d-ribosyl)-l-arginine + nicotinamide in the cytosol. NAD+:Protein-L-Arginine ADP-D-Ribosyltransferase, encoded by Sirt6 or Art4 or Art1 or Art5.
- H+ + 5-phospho-alpha-d-ribose 1-diphosphate + nicotinamide -> diphosphate + nmn c11h14n2o8p in the cytosol. NMN synthetase (EC 2.4.2.12), encoded by Nampt.
- s-adenosyl-l-methionine + nicotinamide -> s-adenosyl-l-homocysteine + 1 methylnicotinamide c7h9n2o in the cytosol. Nicotinamide N-methyltransferase (EC 2.1.1.1), encoded by Nnmt.
- phosphate + n ribosylnicotinamide c11h15n2o5 <-> H+ + alpha-d-ribose 1-phosphate + nicotinamide in the cytosol. purine-nucleoside phosphorylase (EC 2.4.2, 2.4.2.1), encoded by Pnp.
- H+ + alpha-d-ribose 1-phosphate + nicotinate -> phosphate + nicotinate d-ribonucleoside in the cytosol. nucleotide phosphatase (EC 2.4.2.1), encoded by Pnp.
- atp c10h12n5o13p3 + nicotinate d-ribonucleoside -> H+ + adp c10h12n5o10p2 + nicotinate d-ribonucleotide in the cytosol. Nicotinate D-Ribonucleoside Kinase (EC 2.7.1.173), no gene assigned.
- atp c10h12n5o13p3 + h2o + 5-phospho-alpha-d-ribose 1-diphosphate + nicotinate <-> diphosphate + phosphate + adp c10h12n5o10p2 + nicotinate d-ribonucleotide in the cytosol. nicotinate phosphoribosyltransferase, encoded by Naprt.
- atp c10h12n5o13p3 + H+ + nicotinate d-ribonucleotide -> diphosphate + deamino-nad+ in the cytosol. Nicotinate-Nucleotide Adenylyltransferase (EC 2.7.7.1, 2.7.7.18), encoded by Nmnat3 or Nmnat2 or Nmnat2 or Nmnat1.
- atp c10h12n5o13p3 + h2o + l-glutamine + deamino-nad+ -> amp c10h12n5o7p + H+ + diphosphate + l-glutamate(1-) + NAD+ in the cytosol. NAD synthase (glutamine-hydrolysing) (EC 6.3.5.1), encoded by Nadsyn1.
- h2o + nicotinate d-ribonucleotide -> phosphate + nicotinate d-ribonucleoside in the cytosol. Nicotinate D-Ribonucleotide Phosphohydrolase (EC 3.1.3.-, 3.1.3.5), encoded by Nt5e or Nt5c2 or Nt5c1a or Nt5c or Nt5c1b or Nt5c3a.
- atp c10h12n5o13p3 + NAD+ -> H+ + NADP+ + adp c10h12n5o10p2 in the cytosol. NAD kinase (EC 2.7.1.23), encoded by Nadk.
- H+ + atp c10h12n5o13p3 + nmn c11h14n2o8p -> diphosphate + NAD+ in the nucleus. nicotinamide-nucleotide adenylyltransferase (EC 2.7.7.1, 2.7.7.18), encoded by Nmnat1 or Nmnat2.
- H+ + atp c10h12n5o13p3 + nicotinate d-ribonucleotide -> diphosphate + deamino-nad+ in the nucleus. nicotinate-nucleotide adenylyltransferase (EC 2.7.7.1, 2.7.7.18), encoded by Nmnat1.
- atp c10h12n5o13p3 + deamino-nad+ + ammonium -> H+ + diphosphate + NAD+ + amp c10h12n5o7p in the nucleus. Deamido-NAD+:Ammonia Ligase (AMP-Forming), encoded by Nadsyn1.
- 2 H+ + 5-phospho-alpha-d-ribose 1-diphosphate + quinolinic acid -> diphosphate + co2 + nicotinate d-ribonucleotide in the cytosol. nicotinate-nucleotide diphosphorylase (carboxylating) (EC 2.4.2.19), encoded by Qprt.
- atp c10h12n5o13p3 + n ribosylnicotinamide c11h15n2o5 -> H+ + adp c10h12n5o10p2 + nmn c11h14n2o8p in the cytosol. ribosylnicotinamide kinase (EC 2.7.1.22), encoded by LOC100751894 or Nmrk2.

Genes: Gapdh, Nadk2, Naxe, Naxd, Sirt4, Sirt7, Sirt3, Sirt1, Acer3, Sirt5, Sirt2, Naaa, Ctdspl2, Inpp5f, LOC100758638, Ptpdc1, Pxylp1, Sgpp2, Sacm1l, Fig4, Plpp6, LOC107977536, LOC107977589, Nadsyn1, Sirt6, Art4, Art1, Art5, Naprt, Nadk, Nmnat1, Nmnat2, Nampt, Nmnat3, Qprt, Nnmt, Pnp, Nt5e, Nt5c2, Nt5c1a, Nt5c, Nt5c1b, Nt5c3a, LOC100751894, Nmrk2